One subsystem of AGORA2 Delftia acidovorans SPH 1, a genome-scale metabolic model of Delftia acidovorans SPH 1, version 2.01: 31 reactions and 31 genes.

- ATP + Cobinamide + proton <=> Adenosyl cobinamide + triphosphate(5-) in the cytosol. Cobinamide adenyltransferase (EC 2.5.1.17), encoded by g.1274.peg.2254.
- Adenosyl cobinamide + ATP => Adenosyl cobinamide phosphate + ADP + proton in the cytosol. Adenosyl cobinamide kinase (EC 2.7.1.156), encoded by g.1274.peg.2972.
- Adenosyl cobinamide phosphate + GTP + proton => Adenosine-GDP-cobinamide + Diphosphate in the cytosol. Adenosyl cobinamide phosphate guanyltransferase (EC 2.7.1.156), encoded by 398578.5.2825_35.peg.
- Adenosine-GDP-cobinamide + N1-(alpha-D-ribosyl)-5,6-dimethylbenzimidazole => Adenosylcobalamin + GMP + proton in the cytosol. Adenosylcobalamin 5-phosphate synthase (EC 3.1.3.73), encoded by 398578.5.5745_37.peg.
- Adenosyl cobinamide + GTP => Adenosyl cobinamide phosphate + GDP + proton in the cytosol. Adenosyl cobinamide kinase (GTP) (EC 2.7.1.156), encoded by g.1274.peg.2972.
- S-Adenosyl-L-methionine + cobalt-precorrin 3 => S-Adenosyl-L-homocysteine + cobalt-precorrin 4 in the cytosol. precorrin-3B C17-methyltransferase (EC 2.1.1.131), encoded by 398578.5.5913_9.peg.
- S-Adenosyl-L-methionine + Precorrin 1 <=> S-Adenosyl-L-homocysteine + dihydrosirohydrochlorin in the cytosol. S adenosyl L methionine precorrin 1 C methyltransferase, encoded by g.1274.peg.1979.
- S-Adenosyl-L-methionine + Uroporphyrinogen III <=> S-Adenosyl-L-homocysteine + proton + Precorrin 1 in the cytosol. S adenosyl L methionine uroporphyrinogen III C methyltransferase, encoded by g.1274.peg.1979.
- S-Adenosyl-L-methionine + dihydrosirohydrochlorin => S-Adenosyl-L-homocysteine + proton + Precorrin 3 A in the cytosol. precorrin-2 C20-methyltransferase (EC 2.1.1.130), encoded by 398578.5.5914.peg.
- proton + 0.5 O2 + Precorrin 3 A => Precorrin 3B in the cytosol. Cobalamin biosynthesis protein CobG (EC 1.14.13.83), encoded by 398578.5.5916_40.peg.
- S-Adenosyl-L-methionine + Precorrin 3B => S-Adenosyl-L-homocysteine + 3 proton + Precorrin 4 in the cytosol. precorrin-3B C17-methyltransferase (EC 2.1.1.131), encoded by 398578.5.5913_9.peg.
- S-Adenosyl-L-methionine + Precorrin 4 => S-Adenosyl-L-homocysteine + proton + Precorrin 5 in the cytosol. precorrin-4 C11-methyltransferase (EC 2.1.1.133), encoded by 398578.5.5910.peg.
- S-Adenosyl-L-methionine + Water + Precorrin 5 => Acetate + S-Adenosyl-L-homocysteine + proton + Precorrin 6A in the cytosol. Precorrin 5 <=> Precorrin 6X (EC 2.1.1.152), encoded by 398578.5.5909.peg.
- Co2+ + dihydrosirohydrochlorin => cobalt-precorrin 2 + 3 proton in the cytosol. sirohydrochlorin cobaltochelatase (EC 4.99.1.3), encoded by 398578.3.peg.3525 or 398578.3.peg.3774.
- dihydrosirohydrochlorin + Nicotinamide adenine dinucleotide => proton + Nicotinamide adenine dinucleotide - reduced + sirohydrochlorin in the cytosol. sirohydrochlorin dehydrogenase (NAD) (EC 1.3.1.76, 2.1.1.107), encoded by 398578.5.2398_2.peg.
- Co2+ + sirohydrochlorin => cobalt-precorrin 2 + proton in the cytosol. sirohydrochlorin cobaltochelatase, irreversible (EC 4.99.1.3), encoded by 398578.5.3573_4.peg.
- 2 S-Adenosyl-L-methionine + cobalt-dihydro-precorrin 6 => 2 S-Adenosyl-L-homocysteine + Carbon dioxide + cobalt-precorrin 8 + proton in the cytosol. precorrin-6Y C5,15-methyltransferase (decarboxylating) (EC 2.1.1.132), encoded by 398578.5.5912_21_17.peg.
- cobalt-precorrin 8 <=> Cobyrinate in the cytosol. precorrin-8X methylmutase (EC 5.4.1.2), encoded by 398578.5.5915_24.peg.
- 2 ATP + Cobyrinate + 2 L-glutamine + Water => 2 ADP + Cob(II)yrinate a,c diamide + 2 L-glutamate + proton + Diphosphate in the cytosol. Cob(II)yrinate a,c-diamide synthase (glutamine-hydrolysing) (EC 6.3.1.-), encoded by 398578.5.2824_27.peg.
- 2 Cob(II)yrinate a,c diamide + Nicotinamide adenine dinucleotide - reduced => 2 Cob(I)yrinate a,c diamide + proton + Nicotinamide adenine dinucleotide in the cytosol. cob(II)yrinic acid a,c-diamide reductase (EC 1.16.8.1), encoded by 398578.3.peg.2793 or 398578.3.peg.66.
- ATP + Cob(I)yrinate a,c diamide + proton => Adenosyl cobyrinate diamide + triphosphate(5-) in the cytosol. cob(I)yrinic acid a,c-diamide adenosyltransferase (EC 2.5.1.17), encoded by 398578.5.2836_31.peg or 398578.5.66_31.peg.
- Adenosyl cobyrinate diamide + 4 ATP + 4 L-glutamine + 4 Water => adenosyl-cobyric acid + 4 ADP + 4 L-glutamate + 4 proton + 4 hydrogenphosphate in the cytosol. adenosylcobyric acid synthase (glutamine-hydrolysing) (EC 6.3.5.10), encoded by 398578.5.2840.peg.
- adenosyl-cobyric acid + 1-Aminopropan-2-ol + ATP => Adenosyl cobinamide + ADP + proton + hydrogenphosphate in the cytosol. adenosylcobinamide-phosphate synthase (EC 6.3.1.10), encoded by 398578.5.2825_35.peg.
- adenosyl-cobyric acid + D-1-Aminopropan-2-ol O-phosphate + ATP => Adenosyl cobinamide phosphate + ADP + proton + hydrogenphosphate in the cytosol. adenosylcobinamide-phosphate synthase (EC 6.3.1.10), encoded by 398578.5.2838.peg.
- 2 S-Adenosyl-L-methionine + Coproporphyrinogen III => 2 Carbon dioxide + 2 5-Deoxyadenosine + 2 L-methionine + Protoporphyrinogen IX in the cytosol. Oxygen Independent coproporphyrinogen-III oxidase (EC 1.3.99.22), encoded by g.1274.peg.2822.
- 2 S-Adenosyl-L-methionine + Precorrin 6B => 2 S-Adenosyl-L-homocysteine + Carbon dioxide + 2 proton + Precorrin 8 in the cytosol. precorrin-6Y C5,15-methyltransferase (decarboxylating) (EC 2.1.1.132), encoded by 398578.5.5912_21_17.peg.
- proton + Precorrin 8 => Hydrogenobyrinate in the cytosol. precorrin-8X methylmutase (EC 5.4.1.2), encoded by 398578.5.5915_24.peg.
- 2 ATP + 2 L-glutamine + Water + Hydrogenobyrinate => 2 ADP + 2 L-glutamate + proton + Hydrogenobyrinate a,c diamide + Diphosphate in the cytosol. Hydrogenobyrinate  <=> Hydrogenobyrinate a,c diamide (EC 6.3.5.9, 6.3.5.11), encoded by 398578.5.2824_27.peg.
- ATP + Co2+ + Water + Hydrogenobyrinate a,c diamide => ADP + Cob(II)yrinate a,c diamide + 3 proton + hydrogenphosphate in the cytosol. cobaltochelatase (EC 6.6.1.2), encoded by 398578.5.2010_44.peg or 398578.5.2011_45.peg or 398578.5.5808_47.peg or 398578.5.5809_48.peg or 398578.5.5811_49.peg.
- N1-(5-Phospho-alpha-D-ribosyl)-5,6-dimethylbenzimidazole + Water => hydrogenphosphate + N1-(alpha-D-ribosyl)-5,6-dimethylbenzimidazole in the cytosol. alpha-ribazole 5-phosphate phosphatase (EC 3.1.3.-), encoded by g.1274.peg.5568.
- proton + L-Threonine O-3-phosphate => D-1-Aminopropan-2-ol O-phosphate + Carbon dioxide in the cytosol. threonine-phosphate decarboxylase (EC 4.1.1.81), encoded by 398578.5.2839.peg.

Genes: 398578.5.2825_35.peg, 398578.5.2838.peg, 398578.5.2840.peg, g.1274.peg.2972, 398578.5.5745_37.peg, g.1274.peg.2254, 398578.5.2010_44.peg, 398578.5.2011_45.peg, 398578.5.5808_47.peg, 398578.5.5809_48.peg, 398578.5.5811_49.peg, 398578.5.5913_9.peg, 398578.5.5912_21_17.peg, 398578.5.5915_24.peg, g.1274.peg.2822, 398578.5.2836_31.peg, 398578.5.66_31.peg, 398578.3.peg.2793, 398578.3.peg.66, 398578.5.2824_27.peg, g.1274.peg.1979, 398578.5.5910.peg, 398578.5.5914.peg, 398578.5.5916_40.peg, 398578.5.5909.peg, g.1274.peg.5568, 398578.3.peg.3525, 398578.3.peg.3774, 398578.5.3573_4.peg, 398578.5.2398_2.peg, 398578.5.2839.peg

Subsystem: Vitamin B12 metabolism